Listeria_monocytogenes_Finland_1988 (opencobra/cobratoolbox): Vitamin B12 metabolism
Organism: Listeria monocytogenes
33 reactions and 22 genes.

reaction | equation | compartment | EC | gene rule | PMID
CBIAT: Cobinamide adenyltransferase | proton + ATP + Cobinamide <-> Adenosyl cobinamide + triphosphate(5-) | cytosol | 2.5.1.17 | 393127.9.peg.1206 or 393127.9.peg.1161 | -
ADOCBIK: Adenosyl cobinamide kinase | ATP + Adenosyl cobinamide -> proton + Adenosyl cobinamide phosphate + ADP | cytosol | 2.7.1.156 | 393127.9.peg.1144 | -
ACBIPGT: Adenosyl cobinamide phosphate guanyltransferase | proton + Adenosyl cobinamide phosphate + GTP -> Diphosphate + Adenosine-GDP-cobinamide | cytosol | 2.7.7.62 | 393127.9.peg.1144 | -
ADOCBLS: Adenosylcobalamin 5-phosphate synthase | Adenosine-GDP-cobinamide + N1-(alpha-D-ribosyl)-5,6-dimethylbenzimidazole -> proton + Adenosylcobalamin + GMP | cytosol | 2.7.8.26 | 393127.9.peg.1145 | -
CBLAT: cob(I)alamin adenosyltransferase | proton + ATP + Cob(I)alamin <-> triphosphate(5-) + Adenosylcobalamin | cytosol | 2.5.1.17 | 393127.9.peg.1206 or 393127.9.peg.1161 | -
ADOCBIK2: Adenosyl cobinamide kinase (GTP) | GTP + Adenosyl cobinamide -> proton + Adenosyl cobinamide phosphate + GDP | cytosol | - | 393127.9.peg.1144 | -
CBL2D: NADH cobIIalamin oxidoreductase | proton + Nicotinamide adenine dinucleotide + 2 Cob(I)alamin <-> Nicotinamide adenine dinucleotide - reduced + 2 Cob(II)alamin | cytosol | - | 393127.9.peg.1139 | -
CYRDAAT: cob(I)yrinic acid a,c-diamide adenosyltransferase | proton + ATP + Cob(I)yrinate a,c diamide -> Adenosyl cobyrinate diamide + triphosphate(5-) | cytosol | 2.5.1.17 | 393127.9.peg.1206 or 393127.9.peg.1161 | -
ADCYRS: adenosylcobyric acid synthase (glutamine-hydrolysing) | 4 Water + 4 ATP + 4 L-glutamine + Adenosyl cobyrinate diamide -> 4 proton + 4 hydrogenphosphate + 4 L-glutamate(1-) + 4 ADP + adenosyl-cobyric acid | cytosol | 6.3.5.10 | 393127.9.peg.1205 | -
ADCPS1: adenosylcobinamide-phosphate synthase | ATP + adenosyl-cobyric acid + 1-Aminopropan-2-ol -> proton + hydrogenphosphate + ADP + Adenosyl cobinamide | cytosol | 6.3.1.10 | 393127.9.peg.1189 | -
ADCPS2: adenosylcobinamide-phosphate synthase | ATP + adenosyl-cobyric acid + D-1-Aminopropan-2-ol O-phosphate -> proton + hydrogenphosphate + Adenosyl cobinamide phosphate + ADP | cytosol | 6.3.1.10 | 393127.9.peg.1189 | -
LTHRK: L threonine kinase | ATP + L-threonine -> proton + ADP + L-Threonine O-3-phosphate | cytosol | 2.7.1.177 | 393127.9.peg.1167 | -
THRPD: threonine-phosphate decarboxylase | proton + L-Threonine O-3-phosphate -> carbon dioxide + D-1-Aminopropan-2-ol O-phosphate | cytosol | - | 393127.9.peg.1166 | -
PC17M: precorrin-3B C17-methyltransferase | S-Adenosyl-L-methionine + Precorrin 3B -> 3 proton + S-Adenosyl-L-homocysteine + Precorrin 4 | cytosol | 2.1.1.131 | 393127.9.peg.1196 | -
PC11M: precorrin-4 C11-methyltransferase | S-Adenosyl-L-methionine + Precorrin 4 -> proton + S-Adenosyl-L-homocysteine + Precorrin 5 | cytosol | 2.1.1.133 | 393127.9.peg.1194 | -
PC6AR: precorrin-6A reductase | proton + Nicotinamide adenine dinucleotide phosphate - reduced + Precorrin 6A -> Nicotinamide adenine dinucleotide phosphate + Precorrin 6B | cytosol | 1.3.1.54 | 393127.9.peg.1197 | -
PC6YM: precorrin-6Y C5,15-methyltransferase (decarboxylating) | 2 S-Adenosyl-L-methionine + Precorrin 6B -> 2 proton + carbon dioxide + 2 S-Adenosyl-L-homocysteine + Precorrin 8 | cytosol | 2.1.1.132 | 393127.9.peg.1192 or 393127.9.peg.1193 | -
PC8XM: precorrin-8X methylmutase | proton + Precorrin 8 -> Hydrogenobyrinate | cytosol | 5.4.99.61 | 393127.9.peg.1190 | -
R05224: Hydrogenobyrinate  <=> Hydrogenobyrinate a,c diamide | Water + 2 ATP + 2 L-glutamine + Hydrogenobyrinate -> proton + Diphosphate + 2 L-glutamate(1-) + 2 ADP + Hydrogenobyrinate a,c diamide | cytosol | - | 393127.9.peg.1188 | -
RZ5PP: alpha-ribazole 5-phosphate phosphatase | Water + N1-(5-Phospho-alpha-D-ribosyl)-5,6-dimethylbenzimidazole -> hydrogenphosphate + N1-(alpha-D-ribosyl)-5,6-dimethylbenzimidazole | cytosol | 3.1.3.73 | 393127.9.peg.1146 | -
UPP3MT: uroporphyrinogen methyltransferase | 2 S-Adenosyl-L-methionine + Uroporphyrinogen III -> proton + 2 S-Adenosyl-L-homocysteine + dihydrosirohydrochlorin | cytosol | 2.1.1.107 | 393127.9.peg.1198 | -
PC20M: precorrin-2 C20-methyltransferase | S-Adenosyl-L-methionine + dihydrosirohydrochlorin -> proton + S-Adenosyl-L-homocysteine + Precorrin 3 A | cytosol | 2.1.1.130 | 393127.9.peg.1200 | -
SHCHD2: sirohydrochlorin dehydrogenase (NAD) | Nicotinamide adenine dinucleotide + dihydrosirohydrochlorin -> proton + Nicotinamide adenine dinucleotide - reduced + sirohydrochlorin | cytosol | 1.3.1.76 | 393127.9.peg.1198 or 393127.9.peg.1138 | -
SHCHCC2: sirohydrochlorin cobaltochelatase, irreversible | Co2+ + sirohydrochlorin -> proton + cobalt-precorrin 2 | cytosol | - | 393127.9.peg.1199 | -
CPC2MT: precorrin-2 C20-methyltransferase | S-Adenosyl-L-methionine + cobalt-precorrin 2 -> proton + S-Adenosyl-L-homocysteine + cobalt-precorrin 3 | cytosol | 2.1.1.151 | 393127.9.peg.1200 | -
CPC3MT: precorrin-3B C17-methyltransferase | S-Adenosyl-L-methionine + cobalt-precorrin 3 -> S-Adenosyl-L-homocysteine + cobalt-precorrin 4 | cytosol | 2.1.1.131 | 393127.9.peg.1196 | -
CPC4MT: precorrin-4 C11-methyltransferase | S-Adenosyl-L-methionine + cobalt-precorrin 4 -> proton + S-Adenosyl-L-homocysteine + cobalt-precorrin 5 | cytosol | 2.1.1.133 | 393127.9.peg.1194 | -
CPC5MT: precorrin-5 C1-methyltransferase | Water + S-Adenosyl-L-methionine + cobalt-precorrin 5 -> proton + S-Adenosyl-L-homocysteine + acetaldehyde + cobalt-precorrin 6 | cytosol | 2.1.1.- | 393127.9.peg.1195 | -
CPC6R: precorrin-6A reductase | proton + Nicotinamide adenine dinucleotide phosphate - reduced + cobalt-precorrin 6 -> Nicotinamide adenine dinucleotide phosphate + cobalt-dihydro-precorrin 6 | cytosol | 1.3.1.54 | 393127.9.peg.1197 | -
CPC6MT: precorrin-6Y C5,15-methyltransferase (decarboxylating) | 2 S-Adenosyl-L-methionine + cobalt-dihydro-precorrin 6 -> proton + carbon dioxide + 2 S-Adenosyl-L-homocysteine + cobalt-precorrin 8 | cytosol | 2.1.1.132 | 393127.9.peg.1193 | -
CPC8MM: precorrin-8X methylmutase | cobalt-precorrin 8 <-> Cobyrinate | cytosol | 5.4.99.60 | 393127.9.peg.1190 | -
CYRDAS: Cob(II)yrinate a,c-diamide synthase (glutamine-hydrolysing) | Water + 2 ATP + 2 L-glutamine + Cobyrinate -> proton + Diphosphate + 2 L-glutamate(1-) + 2 ADP + Cob(II)yrinate a,c diamide | cytosol | - | 393127.9.peg.1188 | -
SHCHF: sirohydrochlorin ferrochelatase | Fe2+ + sirohydrochlorin -> 3 proton + Siroheme | cytosol | 4.99.1.4 | - | -